Cardiolipin Biosynthesis CL(i-14:0/21:0/21:0/a-25:0) (SMP0253125)

Organism: Homo sapiens
Category: Metabolite Pathway / Metabolic

Description:
Cardiolipin (CL) is an important component of the inner mitochondrial membrane where it constitutes about 20% of the total lipid composition. It is essential for the optimal function of numerous enzymes that are involved in mitochondrial energy metabolism (Wikipedia). Cardiolipin biosynthesis occurs mainly in the mitochondria, but there also exists an alternative synthesis route for CDP-diacylglycerol that takes place in the endoplasmic reticulum. This second route may supplement this pathway. All membrane-localized enzymes are coloured dark green in the image. First, dihydroxyacetone phosphate (or glycerone phosphate) from glycolysis is used by the cytosolic enzyme glycerol-3-phosphate dehydrogenase [NAD(+)] to synthesize sn-glycerol 3-phosphate. Second, the mitochondrial outer membrane enzyme glycerol-3-phosphate acyltransferase esterifies an acyl-group to the sn-1 position of sn-glycerol 3-phosphate to form 1-acyl-sn-glycerol 3-phosphate (lysophosphatidic acid or LPA). Third, the enzyme 1-acyl-sn-glycerol-3-phosphate acyltransferase converts LPA into phosphatidic acid (PA or 1,2-diacyl-sn-glycerol 3-phosphate) by esterifying an acyl-group to the sn-2 position of the glycerol backbone. PA is then transferred to the inner mitochondrial membrane to continue cardiolipin synthesis. Fourth, magnesium-dependent phosphatidate cytidylyltransferase catalyzes the conversion of PA into CDP-diacylglycerol. Fifth, CDP-diacylglycerol--glycerol-3-phosphate 3-phosphatidyltransferase synthesizes phosphatidylglycerophosphate (PGP). Sixth, phosphatidylglycerophosphatase and protein-tyrosine phosphatase dephosphorylates PGP to form phosphatidylglycerol (PG). Last, cardiolipin synthase catalyzes the synthesis of cardiolipin by transferring a phosphatidyl group from a second CDP-diacylglycerol to PG. It requires a divalent metal cation cofactor.

References:
PMID 16678169, PMID 21173190, PMID 22409430, PMID 18238778, PMID 16460752, PMID 24549054, PMID 7772607, PMID 14702039, PMID 17974005